Alternate Carbon Metabolism in Calothrix sp PCC 6303
Subsystem of EMBL GEMs Calothrix sp PCC 6303, a genome-scale metabolic model of Calothrix sp PCC 6303. It holds 46 reactions and 45 genes.
The model file names no subsystems; reactions are grouped by the subsystem or pathway that their identifiers have in BiGG, VMH, KEGG or MetaCyc, so a group may be only a fragment of its pathway.

reaction | equation | compartment | EC | gene rule | PMID
S-Propane-1,2-diol facilitated transport | (S)-Propane-1,2-diol [extracellular space] <-> (S)-Propane-1,2-diol [cytosol] | several | - | - | -
Lacaldehyde reductase (S-propane-1,2-diol forming) | H+ + L-Lactaldehyde + NADH <-> (S)-Propane-1,2-diol + NAD+ | cytosol | 1.1.1.77 | WP_015200424.1 | -
Arabinose-5-phosphate isomerase | D-Ribulose 5-phosphate <-> D-Arabinose 5-phosphate | cytosol | 5.3.1.13 | - | -
Acetate-CoA ligase (ADP-forming) | ATP + CoA + Propionate (n-C3:0) -> ADP + Phosphate + Propanoyl-CoA | cytosol | 6.2.1.13 | - | -
Pyruvate synthase | 2-Oxobutanoate + CoA + Ferredoxin (oxidized form 4:2) <-> CO2 + H+ + Propanoyl-CoA + Ferredoxin (reduced form 4:2) | cytosol | - | - | -
4-methyl-2-oxopentaoate dehydrogenase (ferredoxin) | 4-Methyl-2-oxopentanoate + CoA + Ferredoxin (oxidized form 4:2) <-> CO2 + H+ + Isovaleryl-CoA + Ferredoxin (reduced form 4:2) | cytosol | - | - | -
3-oxoacid CoA-transferase (Succinyl-CoA: 3-methylbutanoate) | Succinyl-CoA + 3-Methylbutanoic acid <-> Succinate + Isovaleryl-CoA | cytosol | - | - | -
N-acetylmuramate 6-phosphate hydrolase | N-acetylmuramate 6-phosphate + H2O -> N-Acetyl-D-glucosamine 6-phosphate + D-Lactate | cytosol | 4.2.1.126 | WP_015196682.1 | -
N-acetylglucosamine-6-phosphate deacetylase | N-Acetyl-D-glucosamine 6-phosphate + H2O -> Acetate + D-Glucosamine 6-phosphate | cytosol | 3.5.1.25 | WP_015196202.1 | -
Glucosamine-6-phosphate deaminase | D-Glucosamine 6-phosphate + H2O -> D-Fructose 6-phosphate + Ammonium | cytosol | 3.5.99.6 | WP_015196988.1 | -
Mannose-6-phosphate isomerase | D-Mannose 6-phosphate <-> D-Fructose 6-phosphate | cytosol | 5.3.1.8 | WP_015197202.1 or WP_015198534.1 or WP_041740272.1 | -
N-acetylmannosamine 6-phosphate epimerase | N-Acetyl-D-mannosamine 6-phosphate <-> N-Acetyl-D-glucosamine 6-phosphate | cytosol | 5.1.3.9 | - | -
Adenosine hydrolase | Adenosine + H2O -> Adenine + D-Ribose | cytosol | 3.2.2.8 | WP_015197443.1 | -
Ribokinase | ATP + D-Ribose -> ADP + H+ + Alpha-D-Ribose 5-phosphate | cytosol | 2.7.1.15 | WP_015196375.1 or WP_015198782.1 | -
Phosphopentomutase | Alpha-D-Ribose 1-phosphate <-> Alpha-D-Ribose 5-phosphate | cytosol | 5.4.2, 5.4.2.2, 5.4.2.7 | WP_015196519.1 or WP_015200073.1 | -
Alcohol dehydrogenase (glycerol) | D-Glyceraldehyde + H+ + NADH <-> Glycerol + NAD+ | cytosol | 1.1.1.72 | WP_041740932.1 | -
Glycerol dehydrogenase | Glycerol + NAD+ -> Dihydroxyacetone + H+ + NADH | cytosol | 1.1.1.6 | WP_015198490.1 | -
Glycerol kinase | ATP + Glycerol -> ADP + Glycerol 3-phosphate + H+ | cytosol | 2.7.1.30 | WP_015196716.1 | -
Alkaline phosphatase | Dihydroxyacetone phosphate + H2O -> Dihydroxyacetone + Phosphate | cytosol | 3.1.3.2 | WP_015198563.1 | -
N-acetyl-D-mannosamine kinase | N-Acetyl-D-mannosamine + ATP -> N-Acetyl-D-mannosamine 6-phosphate + ADP + H+ | cytosol | 2.7.1.60 | - | -
L-fucose isomerase | D Arabinose <-> D-Ribulose | cytosol | 5.3.1.3 | WP_015197665.1 | -
Arginine deiminase | L-Arginine + H2O -> L-Citrulline + Ammonium | cytosol | 3.5.3.6 | WP_015200314.1 | -
3,5-cyclic-nucleotide phosphodiesterase | H2O + Cyclic diguanosine monophosphate -> H+ + 5-Phosphoguanylyl(3->5)guanosine | cytosol | - | WP_015196980.1 or WP_015199221.1 or WP_015199714.1 or WP_015200670.1 or WP_015201062.1 or WP_085953336.1 | -
Cytidine hydrolase | Cytidine + H2O -> Cytosine + D-Ribose | cytosol | 3.2.2.8 | WP_015196374.1 or WP_015197443.1 | -
2,4-dihydroxyhept-2-ene-1,7-dioic acid aldolase | 2,4-Dihydroxyhept-2-enedioate -> Pyruvate + Succinic semialdehyde | cytosol | 4.1.2.52 | - | -
Fructose-1-phosphate kinase | ATP + D-Fructose 1-phosphate -> ADP + D-Fructose 1,6-bisphosphate + H+ | cytosol | 2.7.1.56 | - | -
D-galactose 1-phosphatase | Alpha-D-Galactose 1-phosphate + H2O -> D-Galactose + Phosphate | periplasm | 3.1.3.94 | WP_015200127.1 | -
Gluconokinase | ATP + D-Gluconate -> 6-Phospho-D-gluconate + ADP + H+ | cytosol | 2.7.1.12 | WP_083866341.1 | -
Hydroxypyruvate reductase (NADH) | H+ + Hydroxypyruvate + NADH -> (R)-Glycerate + NAD+ | cytosol | 1.1.1.81 | WP_015199383.1 or WP_015199701.1 | -
Tartronate semialdehyde reductase | 2-Hydroxy-3-oxopropanoate + H+ + NADH <-> (R)-Glycerate + NAD+ | cytosol | 1.1.1.60 | - | -
Lactaldehyde dehydrogenase | H2O + L-Lactaldehyde + NAD+ -> 2 H+ + L-Lactate + NADH | cytosol | 1.2.1.22 | WP_015200750.1 or WP_041740932.1 | -
Maltodextrin glucosidase (maltoheptaose) | H2O + Maltoheptaose -> D-Glucose + Maltohexaose | cytosol | 3.2.1.20 | WP_015197494.1 | -
Maltodextrin glucosidase (maltohexaose) | H2O + Maltohexaose -> D-Glucose + Maltopentaose | cytosol | 3.2.1.20 | WP_015197494.1 | -
Maltodextrin glucosidase (maltopentaose) | H2O + Maltopentaose -> D-Glucose + Maltotetraose | cytosol | 3.2.1.74 | WP_015197494.1 | -
Maltodextrin glucosidase (maltotetraose) | H2O + Maltotetraose -> D-Glucose + Maltotriose | cytosol | - | WP_015197494.1 | -
Maltodextrin glucosidase (maltotriose) | H2O + Maltotriose -> D-Glucose + Maltose | cytosol | 3.2.1.20 | WP_015197494.1 | -
Phosphoglycolate phosphatase | 2-Phosphoglycolate + H2O -> Glycolate + Phosphate | cytosol | 3.1.3.18 | WP_015197648.1 or WP_015199686.1 or WP_015201048.1 | -
Phosphoglucomutase | D-Glucose 1-phosphate <-> D-Glucose 6-phosphate | cytosol | 5.4.2.5 | WP_015196987.1 or WP_015199482.1 or WP_015200073.1 | -
Phosphomannomutase | D-Mannose 1-phosphate <-> D-Mannose 6-phosphate | cytosol | 5.4.2.8 | WP_015197279.1 or WP_015200724.1 | -
Phosphopentomutase 2 (deoxyribose) | 2-Deoxy-D-ribose 1-phosphate <-> 2-Deoxy-D-ribose 5-phosphate | cytosol | 5.4.2.7 | - | -
Deoxyribose-phosphate aldolase | 2-Deoxy-D-ribose 5-phosphate -> Acetaldehyde + Glyceraldehyde 3-phosphate | cytosol | 4.1.2.4 | WP_015195788.1 | -
Aldehyde dehydrogenase (acetaldehyde, NAD) | Acetaldehyde + H2O + NAD+ -> Acetate + 2 H+ + NADH | cytosol | 1.2.1.5 | WP_015200424.1 | -
Sucrose hydrolyzing enzyme | H2O + Sucrose -> D-Fructose + D-Glucose | cytosol | 3.2.1.48 | - | -
Hexokinase (D-fructose:ATP) | ATP + D-Fructose -> ADP + D-Fructose 6-phosphate + H+ | cytosol | 2.7.1.4 | WP_015200353.1 | -
UDPglucose 4-epimerase | UDPglucose <-> UDPgalactose | cytosol | 5.1.3.2 | WP_015196809.1 or WP_015197502.1 or WP_015198666.1 or WP_015199673.1 or WP_015199982.1 | -
Uridine hydrolase | H2O + Uridine -> D-Ribose + Uracil | cytosol | 3.2.2.3 | WP_015196374.1 or WP_015197443.1 | -

Genes: WP_015196682.1, WP_015197443.1, WP_015196202.1, WP_041740932.1, WP_015200424.1, WP_015198563.1, WP_015197665.1, WP_015200314.1, WP_015196980.1, WP_015199221.1, WP_015199714.1, WP_015200670.1, WP_015201062.1, WP_085953336.1, WP_015196374.1, WP_015195788.1, WP_015196988.1, WP_015200127.1, WP_015198490.1, WP_015196716.1, WP_083866341.1, WP_015200353.1, WP_015199383.1, WP_015199701.1, WP_015200750.1, WP_015197202.1, WP_015198534.1, WP_041740272.1, WP_015197494.1, WP_015197648.1, WP_015199686.1, WP_015201048.1, WP_015196987.1, WP_015199482.1, WP_015200073.1, WP_015197279.1, WP_015200724.1, WP_015196519.1, WP_015196375.1, WP_015198782.1, WP_015196809.1, WP_015197502.1, WP_015198666.1, WP_015199673.1, WP_015199982.1